One subsystem of Path2Models BMID000000141596, a genome-scale metabolic model of Conexibacter woesei (strain DSM 14684 / JCM 11494 / NBRC 100937 / ID131577): 1 reaction and 3 genes.
The model assigns no subsystems; reactions are grouped by the KEGG pathway of their KEGG reaction, so a group may be only a fragment of its pathway. Arrows are two-way because the pipeline did not curate directions.

- H(+) + malonyl-CoA(5-) + ADP + phosphate <-> acetyl-CoA(4-) + ATP + bicarbonate in the intracellular. Acetyl-CoA:carbon-dioxide ligase (ADP-forming) (EC 6.4.1.2), encoded by Cwoe_2869 or Cwoe_0234 or Cwoe_5538.

Genes: Cwoe_2869, Cwoe_0234, Cwoe_5538

Subsystem: Aflatoxin biosynthesis